Organism: Homo sapiens
Category: Metabolic

Steps:
1. NADH + Dihydroxyacetone phosphate + Hydrogen Ion => NAD + Glycerol 3-phosphate; catalysed by Glycerol-3-phosphate dehydrogenase [NAD(+)], cytoplasmic (GPD1)
2. Isoheneicosanoyl-CoA + Glycerol 3-phosphate => Coenzyme A + LPA(i-21:0/0:0); catalysed by Glycerol-3-phosphate acyltransferase 1, mitochondrial (GPAM)
3. LPA(i-21:0/0:0) + Octanoyl-CoA => Coenzyme A + PA(i-21:0/8:0); catalysed by 1-acyl-sn-glycerol-3-phosphate acyltransferase alpha (AGPAT1)
4. Water + PA(i-21:0/8:0) => DG(i-21:0/8:0/0:0) + Phosphate; catalysed by Phosphatidate phosphatase LPIN1 (LPIN1)
5. DG(i-21:0/8:0/0:0) + Nonadecanoyl-CoA => Coenzyme A + TG(i-21:0/8:0/19:0); catalysed by Diacylglycerol O-acyltransferase 1 (DGAT1)

Linked pathways:
Glycolysis via Dihydroxyacetone phosphate

Proteins:
Glycerol-3-phosphate acyltransferase 1, mitochondrial (GPAM, Q9HCL2); Glycerol-3-phosphate dehydrogenase [NAD(+)], cytoplasmic (GPD1, P21695); 1-acyl-sn-glycerol-3-phosphate acyltransferase alpha (AGPAT1, Q99943); Diacylglycerol O-acyltransferase 1 (DGAT1, O75907); Phosphatidate phosphatase LPIN1 (LPIN1, Q14693)

Metabolites:
Coenzyme A; DG(i-21:0/8:0/0:0); Dihydroxyacetone phosphate; Glycerol 3-phosphate; Hydrogen Ion; Isoheneicosanoyl-CoA; LPA(i-21:0/0:0); NAD; NADH; Nonadecanoyl-CoA; Octanoyl-CoA; PA(i-21:0/8:0); Phosphate; TG(i-21:0/8:0/19:0); Water

Description:
A triglyceride (TG, triacylglycerol, TAG, or triacylglyceride) is an ester derived from glycerol and three fatty acids. Triglycerides are the main constituents of body fat in humans and other animals, as well as vegetable fat. They are also present in the blood to enable the bidirectional transference of adipose fat and blood glucose from the liver, and are a major component of human skin oils. (Wikipedia) De novo biosynthesis of triglycerides is also known as the phosphatidic acid pathway, and it is mainly associated with the liver and adipose tissue. All membrane-localized enzymes are coloured dark green in the image. First, dihydroxyacetone phosphate (or glycerone phosphate) from glycolysis is used by the cytosolic enzyme glycerol-3-phosphate dehydrogenase [NAD(+)] to synthesize sn-glycerol 3-phosphate. Second, the mitochondrial outer membrane enzyme glycerol-3-phosphate acyltransferase esterifies an acyl-group to the sn-1 position of sn-glycerol 3-phosphate to form 1-acyl-sn-glycerol 3-phosphate (lysophosphatidic acid or LPA). The next three steps are localized to the endoplasmic reticulum membrane. The enzyme 1-acyl-sn-glycerol-3-phosphate acyltransferase converts LPA into phosphatidic acid (1,2-diacyl-sn-glycerol 3-phosphate) by esterifying an acyl-group to the sn-2 position of the glycerol backbone. Next, magnesium-dependent phosphatidate phosphatase catalyzes the conversion of phosphatidic acid into diacylglycerol. Last, the enzyme diacylglycerol O-acyltransferase synthesizes triacylglycerol from diacylglycerol and a fatty acyl-CoA.

References:
PMID 18238778, PMID 21873652, PMID 16214399, PMID 8944226, PMID 24549054, PMID 7772607, PMID 14702039, PMID 17974005

Pathway: De Novo Triacylglycerol Biosynthesis TG(i-21:0/8:0/19:0) (SMP0041064, PW041968)